fatty acid beta-oxidation I in an organism or community that the file does not name
Subsystem of bsubtilis (hollowjellyfish0405/GEM-Analysis-gapseq-AlphaGEM-Zebrafish), a genome-scale metabolic model of an organism or community that the file does not name. It holds 67 reactions and 8 genes.

1. Succinyl-CoA:acetyl-CoA C-acyltransferase (rxn00598_c0), EC 2.3.1.9, 2.3.1.16
   CoA + 3-Oxoadipyl-CoA -> Acetyl-CoA + Succinyl-CoA  (cytosol)
   Genes: (sp_O32177_O32177 and sp_P45855_P45855) or sp_O07618_O07618

2. acetyl-CoA:propanoyl-CoA 2-C-acetyltransferase (rxn00676_c0), EC 2.3.1.9, 2.3.1.16
   Acetyl-CoA + Propionyl-CoA <-> CoA + 2-Methylacetoacetyl-CoA  (cytosol)
   Genes: (sp_O32177_O32177 and sp_P45855_P45855) or sp_O07618_O07618

3. butanoyl-CoA:acetyl-CoA C-butanoyltransferase (rxn00874_c0), EC 2.3.1.9, 2.3.1.16
   Acetyl-CoA + Butyryl-CoA <-> CoA + 3-Oxohexanoyl-CoA  (cytosol)
   Genes: (sp_O32177_O32177 and sp_P45855_P45855) or sp_O07618_O07618

4. (S)-Hydroxyhexanoyl-CoA:NAD+ oxidoreductase (rxn03249_c0), EC 1.1.1.35
   NAD + (S)-Hydroxyhexanoyl-CoA <-> H+ + NADH + 3-Oxohexanoyl-CoA  (cytosol)
   Genes: sp_O32178_O32178

5. Octanoyl-CoA:acetyl-CoA C-acyltransferase (rxn02680_c0), EC 2.3.1.9, 2.3.1.16
   Acetyl-CoA + Octanoyl-CoA <-> CoA + 3-Oxodecanoyl-CoA  (cytosol)
   Genes: (sp_O32177_O32177 and sp_P45855_P45855) or sp_O07618_O07618

6. (S)-Hydroxydecanoyl-CoA:NAD+ oxidoreductase (rxn03244_c0), EC 1.1.1.35
   NAD + (S)-Hydroxydecanoyl-CoA <-> H+ + NADH + 3-Oxodecanoyl-CoA  (cytosol)
   Genes: sp_O32178_O32178

7. myristoyl-CoA:acetylCoA C-myristoyltransferase (rxn02804_c0), EC 2.3.1.9, 2.3.1.16
   Acetyl-CoA + Myristoyl-CoA <-> CoA + 3-Oxopalmitoyl-CoA  (cytosol)
   Genes: (sp_O32177_O32177 and sp_P45855_P45855) or sp_O07618_O07618

8. (S)-3-Hydroxyhexadecanoyl-CoA:NAD+ oxidoreductase (rxn03239_c0), EC 1.1.1.35
   NAD + (S)-3-Hydroxyhexadecanoyl-CoA <-> H+ + NADH + 3-Oxopalmitoyl-CoA  (cytosol)
   Genes: sp_O32178_O32178

9. Decanoyl-CoA:acetyl-CoA C-acyltransferase (rxn03243_c0), EC 2.3.1.9, 2.3.1.16
   Acetyl-CoA + Decanoyl-CoA <-> CoA + 3-Oxododecanoyl-CoA  (cytosol)
   Genes: (sp_O32177_O32177 and sp_P45855_P45855) or sp_O07618_O07618

10. (S)-3-Hydroxydodecanoyl-CoA:NAD+ oxidoreductase (rxn03242_c0), EC 1.1.1.35
   NAD + (S)-3-Hydroxydodecanoyl-CoA <-> H+ + NADH + 3-Oxododecanoyl-CoA  (cytosol)
   Genes: sp_O32178_O32178

11. Hexanoyl-CoA:acetyl-CoA C-acyltransferase (rxn03248_c0), EC 2.3.1.9, 2.3.1.16
   Acetyl-CoA + Hexanoyl-CoA <-> CoA + 3-Oxooctanoyl-CoA  (cytosol)
   Genes: (sp_O32177_O32177 and sp_P45855_P45855) or sp_O07618_O07618

12. (S)-Hydroxyoctanoyl-CoA:NAD+ oxidoreductase (rxn03246_c0), EC 1.1.1.35
   NAD + (S)-Hydroxyoctanoyl-CoA <-> H+ + NADH + 3-Oxooctanoyl-CoA  (cytosol)
   Genes: sp_O32178_O32178

13. rxn03796 (rxn03796_c0), EC 2.3.1.9, 2.3.1.16
   CoA + Benzoyl acetyl-CoA <-> H+ + Acetyl-CoA + Benzoyl-CoA  (cytosol)
   Genes: (sp_O32177_O32177 and sp_P45855_P45855) or sp_O07618_O07618

14. Acyl-CoA:acetyl-CoA C-acyltransferase (rxn05831_c0), EC 2.3.1.9, 2.3.1.16
   Acetyl-CoA + Acyl-CoA <-> CoA + 3-Oxoacyl-CoA  (cytosol)
   Genes: (sp_O32177_O32177 and sp_P45855_P45855) or sp_O07618_O07618

15. (3S)-3-Hydroxyacyl-CoA:NAD+ oxidoreductase (rxn06037_c0), EC 1.1.1.35
   NAD + (S)-3-Hydroxyacyl-CoA <-> H+ + NADH + 3-Oxoacyl-CoA  (cytosol)
   Genes: sp_O32178_O32178

16. Lauroyl-CoA:acetyl-CoA C-acyltransferase (rxn06510_c0), EC 2.3.1.9, 2.3.1.16
   Acetyl-CoA + Lauroyl-CoA <-> CoA + 3-Oxotetradecanoyl-CoA  (cytosol)
   Genes: (sp_O32177_O32177 and sp_P45855_P45855) or sp_O07618_O07618

17. (S)-3-Hydroxytetradecanoyl-CoA:NAD+ oxidoreductase (rxn06777_c0), EC 1.1.1.35
   H+ + NADH + 3-Oxotetradecanoyl-CoA -> NAD + (S)-3-Hydroxytetradecanoyl-CoA  (cytosol)
   Genes: sp_O32178_O32178

18. (S)-3-Hydroxytetradecanoyl-CoA hydro-lyase (rxn03241_c0), EC 4.2.1.74
   (S)-3-Hydroxytetradecanoyl-CoA <-> H2O + (2E)-Tetradecenoyl-CoA  (cytosol)
   Genes: sp_O07533_O07533 or sp_P94549_P94549 or sp_O34893_O34893

19. rxn07681 (rxn07681_c0), EC 2.3.1.9, 2.3.1.16
   Acetyl-CoA + OPC6-CoA <-> CoA + 3-Oxo-OPC8-CoA  (cytosol)
   Genes: (sp_O32177_O32177 and sp_P45855_P45855) or sp_O07618_O07618

20. rxn07680 (rxn07680_c0), EC 1.1.1.35
   NAD + 3-Hydroxy-OPC8-CoA <-> H+ + NADH + 3-Oxo-OPC8-CoA  (cytosol)
   Genes: sp_O32178_O32178

21. rxn07685 (rxn07685_c0), EC 2.3.1.9, 2.3.1.16
   Acetyl-CoA + OPC4-CoA <-> CoA + 3-Oxo-OPC6-CoA  (cytosol)
   Genes: (sp_O32177_O32177 and sp_P45855_P45855) or sp_O07618_O07618

22. rxn07684 (rxn07684_c0), EC 1.1.1.35
   NAD + 3-Hydroxy-OPC6-CoA <-> H+ + NADH + 3-Oxo-OPC6-CoA  (cytosol)
   Genes: sp_O32178_O32178

23. rxn07689 (rxn07689_c0), EC 2.3.1.9, 2.3.1.16
   Acetyl-CoA + (+)-7-Isojasmonic acid CoA <-> CoA + 3-Oxo-OPC4-CoA  (cytosol)
   Genes: (sp_O32177_O32177 and sp_P45855_P45855) or sp_O07618_O07618

24. rxn07688 (rxn07688_c0), EC 1.1.1.35
   NAD + 3-Hydroxy-OPC4-CoA <-> H+ + NADH + 3-Oxo-OPC4-CoA  (cytosol)
   Genes: sp_O32178_O32178

25. rxn07727 (rxn07727_c0), EC 2.3.1.9, 2.3.1.16
   Acetyl-CoA + (4Z,7Z,10Z,13Z,16Z,19Z)-Docosahexaenoyl-CoA <-> CoA + (6Z,9Z,12Z,15Z,18Z,21Z)-3-Oxotetracosahexa-6,9,12,15,18,21-enoyl-CoA  (cytosol)
   Genes: (sp_O32177_O32177 and sp_P45855_P45855) or sp_O07618_O07618

26. rxn07743 (rxn07743_c0), EC 2.3.1.9, 2.3.1.16
   Acetyl-CoA + (4Z,7Z,10Z,13Z,16Z)-Docosapentaenoyl-CoA <-> CoA + (6Z,9Z,12Z,15Z,18Z)-3-Oxotetracosapenta-6,9,12,15,18-enoyl-CoA  (cytosol)
   Genes: (sp_O32177_O32177 and sp_P45855_P45855) or sp_O07618_O07618

27. 7-methyl-3-oxo-6-octenoyl-CoA:acetyl-CoA C-acyltransferase (rxn07880_c0), EC 2.3.1.9, 2.3.1.16
   CoA + 7-Methyl-3-oxo-6-octenoyl-CoA <-> Acetyl-CoA + 5-Methylhex-4-enoyl-CoA  (cytosol)
   Genes: (sp_O32177_O32177 and sp_P45855_P45855) or sp_O07618_O07618

28. 3-methylcrotonyl-CoA:acetyl-CoA C-acyltransferase (rxn07884_c0), EC 2.3.1.9, 2.3.1.16
   CoA + 5-Methyl-3-oxo-4-hexenoyl-CoA <-> H+ + Acetyl-CoA + Dimethylacryloyl-CoA  (cytosol)
   Genes: (sp_O32177_O32177 and sp_P45855_P45855) or sp_O07618_O07618

29. 3-Hydroxyisopentyl-CoA hydro-lyase (rxn02888_c0), EC 4.2.1.17
   3-Hydroxyisovaleryl-CoA <-> H2O + H+ + Dimethylacryloyl-CoA  (cytosol)
   Genes: sp_P94549_P94549

30. (S)-3-Hydroxybutanoyl-CoA:NAD+ oxidoreductase (rxn01451_c0), EC 1.1.1.35
   NAD + (S)-3-Hydroxybutyryl-CoA <-> H+ + NADH + Acetoacetyl-CoA  (cytosol)
   Genes: sp_O32178_O32178

31. 3-Hydroxypropionyl-CoA hydro-lyase (rxn02181_c0), EC 4.2.1.17
   3-Hydroxypropanoyl-CoA <-> H2O + Acrylyl-CoA  (cytosol)
   Genes: sp_P94549_P94549 or sp_O34893_O34893

32. (S)-3-Hydroxybutanoyl-CoA 3-epimerase (rxn02345_c0), EC 5.1.2.3
   (S)-3-Hydroxybutyryl-CoA <-> (R)-3-Hydroxybutanoyl-CoA  (cytosol)

33. 3-cis-Dodecenoyl-CoA delta3-cis-delta2-trans-isomerase (rxn02869_c0), EC 5.3.3.8
   (3Z)-Dodecenoyl-CoA <-> H+ + (2E)-Dodecenoyl-CoA  (cytosol)
   Genes: sp_O32178_O32178

34. (S)-3-Hydroxydodecanoyl-CoA hydro-lyase (rxn02911_c0), EC 4.2.1.74
   (S)-3-Hydroxydodecanoyl-CoA <-> H2O + (2E)-Dodecenoyl-CoA  (cytosol)
   Genes: sp_O07533_O07533 or sp_P94549_P94549 or sp_O34893_O34893

35. (2S,3S)-3-Hydroxy-2-methylbutanoyl-CoA hydro-liase (rxn02934_c0), EC 4.2.1.17
   2-methyl-3-hydroxy-butyryl-CoA <-> H2O + Tiglyl-CoA  (cytosol)
   Genes: sp_P94549_P94549

36. Enoyl-CoA-hydratase-1 (rxn13450_c0), EC 4.2.1.17
   H2O + H+ + Tiglyl-CoA <-> 3-Hydroxy-2-methyl-butyryl-CoA  (cytosol)
   Genes: sp_P94549_P94549

37. (S)-3-Hydroxyisobutyryl-CoA hydro-lyase (rxn02949_c0), EC 4.2.1.17
   H2O + Methacrylyl-CoA <-> (S)-3-Hydroxyisobutyryl-CoA  (cytosol)
   Genes: sp_P94549_P94549

38. (S)-3-Hydroxyhexadecanoyl-CoA hydro-lyase (rxn03240_c0), EC 4.2.1.74
   (S)-3-Hydroxyhexadecanoyl-CoA <-> H2O + (2E)-Hexadecenoyl-CoA  (cytosol)
   Genes: sp_O07533_O07533 or sp_P94549_P94549 or sp_O34893_O34893

39. (S)-Hydroxydecanoyl-CoA hydro-lyase (rxn03245_c0), EC 4.2.1.74
   (S)-Hydroxydecanoyl-CoA <-> H2O + (2E)-Decenoyl-CoA  (cytosol)
   Genes: sp_O07533_O07533 or sp_P94549_P94549 or sp_O34893_O34893

40. (S)-Hydroxyoctanoyl-CoA hydro-lyase (rxn03247_c0), EC 4.2.1.74
   (S)-Hydroxyoctanoyl-CoA <-> H2O + (2E)-Octenoyl-CoA  (cytosol)
   Genes: sp_O07533_O07533 or sp_P94549_P94549 or sp_O34893_O34893

41. (S)-Hydroxyhexanoyl-CoA hydro-lyase (rxn03250_c0), EC 4.2.1.74
   (S)-Hydroxyhexanoyl-CoA <-> H2O + (2E)-Hexenoyl-CoA  (cytosol)
   Genes: sp_O07533_O07533 or sp_P94549_P94549 or sp_O34893_O34893

42. cis,cis-3,6-Dodecadienoyl-CoA delta3-cis-delta2-trans-isomerase (rxn03254_c0), EC 5.3.3.8
   cis,cis-3,6-Dodecadienoyl-CoA <-> trans,cis-Lauro-2,6-dienoyl-CoA  (cytosol)
   Genes: sp_O32178_O32178

43. 3alpha,7alpha,24-trihydroxy-5beta-cholestanoyl-CoA:NAD+ oxidoreductase (rxn03287_c0), EC 1.1.1.35
   NAD + 3alpha,7alpha,24-Trihydroxy-5beta-cholestanoyl-CoA <-> H+ + NADH + 3alpha,7alpha-Dihydroxy-5beta-24-oxocholestanoyl-CoA  (cytosol)
   Genes: sp_O32178_O32178

44. acetyl-CoA C-acyltransferase, putative / 3-ketoacyl-CoA thiolase, putative (rxn03288_c0), EC 2.3.1.9, 2.3.1.16
   CoA + 3alpha,7alpha-Dihydroxy-5beta-24-oxocholestanoyl-CoA -> Propionyl-CoA + Chenodeoxyglycocholoyl-CoA  (cytosol)
   Genes: (sp_O32177_O32177 and sp_P45855_P45855) or sp_O07618_O07618

45. 3alpha,7alpha,12alpha,24-tetrahydroxy-5beta-cholestanoyl-CoA:NAD+ oxidoreductase (rxn03289_c0), EC 1.1.1.35
   NAD + 3alpha,7alpha,12alpha,24-Tetrahydroxy-5beta-cholestanoyl-CoA <-> H+ + NADH + 3alpha,7alpha,12alpha-Trihydroxy-5beta-24-oxocholestanoyl-CoA  (cytosol)
   Genes: sp_O32178_O32178

46. 3alpha,7alpha,12alpha,24-tetrahydroxy-5beta-cholestanoyl-CoA:NAD+ oxidoreductase (rxn15495_c0), EC 1.1.1.35
   NAD + (24R,25R)-3alpha,7alpha,12alpha,24-Tetrahydroxy-5beta-cholestan-26- oyl-CoA <-> H+ + NADH + 3alpha,7alpha,12alpha-Trihydroxy-5beta-24-oxocholestanoyl-CoA  (cytosol)
   Genes: sp_O32178_O32178

47. (3S)-3-Hydroxyacyl-CoA:NAD+ oxidoreductase (rxn03860_c0), EC 1.1.1.35
   NAD + (Hydroxymethylphenyl)succinyl-CoA <-> H+ + NADH + Benzoylsuccinyl-CoA  (cytosol)
   Genes: sp_O32178_O32178

48. cis-2-Methyl-5-isopropylhexa-2,5-dienoyl-CoA hydro-lyase (rxn04274_c0), EC 4.2.1.17
   H2O + cis-2-Methyl-5-isopropylhexa-2,5-dienoyl-CoA <-> 3-Hydroxy-2,6-dimethyl-5-methylene-heptanoyl-CoA  (cytosol)
   Genes: sp_P94549_P94549

49. trans-2-Methyl-5-isopropylhexa-2,5-dienoyl-CoA hydro-lyase (rxn04275_c0), EC 4.2.1.17
   H2O + trans-2-Methyl-5-isopropylhexa-2,5-dienoyl-CoA <-> 3-Hydroxy-2,6-dimethyl-5-methylene-heptanoyl-CoA  (cytosol)
   Genes: sp_P94549_P94549

50. (S)-3-hydroxyacyl-CoA:NAD+ oxidoreductase (rxn04750_c0), EC 1.1.1.35
   H+ + NADH + 3-Oxoadipyl-CoA -> NAD + (3S)-3-Hydroxyadipyl-CoA  (cytosol)
   Genes: sp_O32178_O32178 or sp_P45856_P45856

51. (3S)-3-hydroxyacyl-CoA hydro-lyase (rxn04751_c0), EC 4.2.1.17
   H2O + 5-Carboxy-2-pentenoyl-CoA <-> H+ + (3S)-3-Hydroxyadipyl-CoA  (cytosol)
   Genes: sp_P94549_P94549

52. (3S)-3-Hydroxyacyl-CoA hydro-lyase (rxn06216_c0), EC 4.2.1.74
   (S)-3-Hydroxyacyl-CoA <-> H2O + trans-2-Enoyl-CoA  (cytosol)
   Genes: sp_O07533_O07533 or sp_P94549_P94549 or sp_O34893_O34893

53. (3R)-3-Hydroxyacyl-CoA hydro-lyase (rxn06347_c0), EC 4.2.1.17
   (R)-3-Hydroxyacyl-CoA <-> H2O + cis-2,3-Dehydroacyl-CoA  (cytosol)
   Genes: sp_P94549_P94549

54. (S)-3-Hydroxycapryloyl-CoA 3-epimerase (rxn06778_c0), EC 5.1.2.3
   (S)-3-Hydroxycapryloyl-CoA <-> (R)-3-Hydroxycapryloyl-CoA  (cytosol)

55. rxn07679 (rxn07679_c0), EC 4.2.1.74
   3-Hydroxy-OPC8-CoA <-> H2O + trans-2-Enoyl-OPC8-CoA  (cytosol)
   Genes: sp_O07533_O07533 or sp_P94549_P94549 or sp_O34893_O34893

56. rxn07683 (rxn07683_c0), EC 4.2.1.74
   3-Hydroxy-OPC6-CoA <-> H2O + trans-2-Enoyl-OPC6-CoA  (cytosol)
   Genes: sp_O07533_O07533 or sp_P94549_P94549 or sp_O34893_O34893

57. rxn07687 (rxn07687_c0), EC 4.2.1.74
   3-Hydroxy-OPC4-CoA <-> H2O + trans-2-Enoyl-OPC4-CoA  (cytosol)
   Genes: sp_O07533_O07533 or sp_P94549_P94549 or sp_O34893_O34893

58. 3-hydroxy-5-methylhex-4-enoyl-CoA hydro-lyase (rxn07882_c0), EC 4.2.1.17
   H2O + (2E)-5-Methylhexa-2,4-dienoyl-CoA <-> 3-Hydroxy-5-methylhex-4-enoyl-CoA  (cytosol)
   Genes: sp_P94549_P94549

59. 3-hydroxy-5-methylhex-4-enoyl-CoA:NAD+ oxidoreductase (rxn07883_c0), EC 1.1.1.35
   NAD + 3-Hydroxy-5-methylhex-4-enoyl-CoA <-> H+ + NADH + 5-Methyl-3-oxo-4-hexenoyl-CoA  (cytosol)
   Genes: sp_O32178_O32178

60. 3-hydroxyacyl-CoA dehydratase (3-hydroxyoctadecanoyl-CoA) (rxn08413_c0), EC 4.2.1.17
   (S)-3-Hydroxyoctadecanoyl-CoA <-> H2O + (2E)-Octadecenoyl-CoA  (cytosol)
   Genes: sp_P94549_P94549

61. 3-hydroxyacyl-CoA dehydrogenase (3-oxooctadecanoyl-CoA) (rxn08700_c0), EC 1.1.1.35
   NAD + (S)-3-Hydroxyoctadecanoyl-CoA -> H+ + NADH + 3-Oxostearoyl-CoA  (cytosol)
   Genes: sp_O32178_O32178

62. 3-ketoacyl-CoA thiolase (rxn08767_c0), EC 2.3.1.9, 2.3.1.16
   CoA + 3-Oxostearoyl-CoA -> H+ + Acetyl-CoA + Palmitoyl-CoA  (cytosol)
   Genes: (sp_O32177_O32177 and sp_P45855_P45855) or sp_O07618_O07618

63. hexadecenoyl-coa cis-trans isomerization (rxn08706_c0), EC 5.3.3.8
   Hexadecenoyl-CoA -> H+ + (2E)-Hexadecenoyl-CoA  (cytosol)
   Genes: sp_O32178_O32178

64. Octadecenoyl-coa cis-trans isomerization (rxn09038_c0), EC 5.3.3.8
   Octadecenoyl-CoA -> (2E)-Octadecenoyl-CoA  (cytosol)
   Genes: sp_O32178_O32178

65. tetradecenoyl-coa cis-trans isomerization (rxn09288_c0), EC 5.3.3.8
   Tetradecenoyl-CoA -> H+ + (2E)-Tetradecenoyl-CoA  (cytosol)
   Genes: sp_O32178_O32178

66. Enoyl-CoA hydratase (rxn11152_c0), EC 4.2.1.17
   H2O + H+ + Methacrylyl-CoA <-> 3-Hydroxyisobutyryl-CoA  (cytosol)
   Genes: sp_P94549_P94549

67. 3-Hydroxy-2-methylpropanoate:NAD+ oxidoreductase (rxn15510_c0), EC 1.1.1.35
   NAD + (2R)-3-hydroxy-2-methylpropanoate <-> H+ + NADH + (2S)-2-methyl-3-oxopropanoate  (cytosol)
   Genes: sp_O32178_O32178

Genes: sp_O32177_O32177, sp_P45855_P45855, sp_O07618_O07618, sp_O32178_O32178, sp_P94549_P94549, sp_O34893_O34893, sp_O07533_O07533, sp_P45856_P45856